One subsystem of lane122s000539_shovill (franciscozorrilla/soil_auxo), a genome-scale metabolic model of an organism or community that the file does not name: 21 reactions and 23 genes.
The model file names no subsystems; reactions are grouped by the subsystem or pathway that their identifiers have in BiGG, VMH, KEGG or MetaCyc, so a group may be only a fragment of its pathway.

1. Aspartate carbamoyltransferase, EC 2.1.3.2
   L-Aspartate + Carbamoyl phosphate -> N-Carbamoyl-L-aspartate + H+ + Phosphate  (cytosol)
   Genes: contig00003_194
   Rhea 20013, 20014; KEGG R01397; MetaNetX MNXR96080

2. Dihydroorotase, EC 3.5.2.3
   (S)-Dihydroorotate + H2O <-> N-Carbamoyl-L-aspartate + H+  (cytosol)
   Genes: contig00003_195
   Rhea 24296, 24297; KEGG R01993; MetaNetX MNXR97428

3. CTP synthase (glutamine), EC 6.3.4.2
   ATP + L-Glutamine + H2O + UTP -> ADP + CTP + L-Glutamate + 2 H+ + Phosphate  (cytosol)
   Genes: contig00002_80
   Rhea 26426, 26427; KEGG R00573; MetaNetX MNXR96945

4. Dihydoorotic acid dehydrogenase  irreversible, EC 1.3.99.11
   (S)-Dihydroorotate + O2 -> Hydrogen peroxide + Orotate  (cytosol)
   Genes: contig00003_198 and contig00003_199
   Rhea 15441, 15442; MetaNetX MNXR97426

5. Orotate phosphoribosyltransferase, EC 2.4.2.10
   Orotidine 5'-phosphate + Diphosphate <-> Orotate + 5-Phospho-alpha-D-ribose 1-diphosphate  (cytosol)
   Genes: contig00003_201
   Rhea 10380, 10381; KEGG R01870; MetaNetX MNXR102231

6. Glutamine phosphoribosyldiphosphate amidotransferase, EC 2.4.2.14
   L-Glutamine + H2O + 5-Phospho-alpha-D-ribose 1-diphosphate -> L-Glutamate + Diphosphate + 5-Phospho-beta-D-ribosylamine  (cytosol)
   Genes: contig00001_515 or contig00025_65
   Rhea 14905, 14906; KEGG R01072; MetaNetX MNXR100287

7. Phosphoribosylglycinamide synthase, EC 6.3.4.13
   ATP + Glycine + 5-Phospho-beta-D-ribosylamine <-> ADP + N1-(5-Phospho-D-ribosyl)glycinamide + H+ + Phosphate  (cytosol)
   Genes: contig00025_61
   KEGG R04144; MetaNetX MNXR103139

8. Phosphoribosylglycinamide formyltransferase, EC 2.1.2.2
   10-Formyltetrahydrofolate + N1-(5-Phospho-D-ribosyl)glycinamide <-> N2-Formyl-N1-(5-phospho-D-ribosyl)glycinamide + H+ + 5,6,7,8-Tetrahydrofolate  (cytosol)
   Genes: contig00025_63
   Rhea 15053, 15054; KEGG R04325; MetaNetX MNXR99623

9. Phosphoribosylformylglycinamidine synthase, EC 6.3.5.3
   ATP + N2-Formyl-N1-(5-phospho-D-ribosyl)glycinamide + L-Glutamine + H2O -> ADP + 2-(Formamido)-N1-(5-phospho-D-ribosyl)acetamidine + L-Glutamate + 2 H+ + Phosphate  (cytosol)
   Genes: contig00009_101
   Rhea 17129, 17130; MetaNetX MNXR138721

10. Phosphoribosylaminoimidazolecarboxamide formyltransferase, EC 2.1.2.3
   10-Formyltetrahydrofolate + 5-Amino-1-(5-Phospho-D-ribosyl)imidazole-4-carboxamide <-> 5-Formamido-1-(5-phospho-D-ribosyl)imidazole-4-carboxamide + 5,6,7,8-Tetrahydrofolate  (cytosol)
   Genes: contig00025_62
   Rhea 22192, 22193; KEGG R04560; MetaNetX MNXR95639

11. IMP cyclohydrolase, EC 2.1.2.3, 3.5.4.10
   H2O + IMP <-> 5-Formamido-1-(5-phospho-D-ribosyl)imidazole-4-carboxamide  (cytosol)
   Genes: contig00025_62
   Rhea 18445, 18446; KEGG R01127; MetaNetX MNXR100783

12. GAR transformylase-T, EC 2.1.2.-
   ATP + Formate + N1-(5-Phospho-D-ribosyl)glycinamide -> ADP + N2-Formyl-N1-(5-phospho-D-ribosyl)glycinamide + H+ + Phosphate  (cytosol)
   Genes: contig00040_6
   Rhea 24829, 24830; KEGG R06974; MetaNetX MNXR100042

13. Orotidine-5'-phosphate decarboxylase, EC 4.1.1.23
   H+ + Orotidine 5'-phosphate -> CO2 + UMP  (cytosol)
   Genes: contig00003_200
   Rhea 11596, 11597; KEGG R00965; MetaNetX MNXR102190

14. Phosphoribosylaminoimidazolesuccinocarboxamide synthase, EC 6.3.2.6
   5-amino-1-(5-phospho-D-ribosyl)imidazole-4-carboxylate + L-Aspartate + ATP -> (S)-2-[5-Amino-1-(5-phospho-D-ribosyl)imidazole-4-carboxamido]succinate + ADP + H+ + Phosphate  (cytosol)
   Genes: contig00025_69
   Rhea 22628, 22629; KEGG R04591; MetaNetX MNXR108987

15. Adenylosuccinate lyase, EC 4.3.2.2
   (S)-2-[5-Amino-1-(5-phospho-D-ribosyl)imidazole-4-carboxamido]succinate <-> 5-Amino-1-(5-Phospho-D-ribosyl)imidazole-4-carboxamide + Fumarate  (cytosol)
   Genes: contig00025_70
   Rhea 23920, 23921; KEGG R04559; MetaNetX MNXR108966

16. Adenylsuccinate lyase, EC 4.3.2.2
   N6-(1,2-Dicarboxyethyl)-AMP <-> AMP + Fumarate  (cytosol)
   Genes: contig00025_70
   Rhea 16853, 16854; KEGG R01083; MetaNetX MNXR95493

17. Adenylosuccinate synthase, EC 6.3.4.4
   L-Aspartate + GTP + IMP -> N6-(1,2-Dicarboxyethyl)-AMP + GDP + 2 H+ + Phosphate  (cytosol)
   Genes: contig00021_31
   Rhea 15753, 15754; KEGG R01135; MetaNetX MNXR95495

18. Guanylate kinase  GMPdATP, EC 2.7.4.8
   DATP + GMP <-> DADP + GDP  (cytosol)
   Genes: contig00003_207
   MetaNetX MNXR100145

19. GMP reductase, EC 1.7.1.7
   GMP + 2 H+ + NADPH -> IMP + NADP+ + Ammonium  (cytosol)
   Genes: contig00001_179
   Rhea 17185, 17186; KEGG R01134; MetaNetX MNXR100382

20. IMP dehydrogenase, EC 1.1.1.205
   H2O + IMP + NAD+ -> H+ + NADH + Xanthosine 5'-phosphate  (cytosol)
   Genes: contig00007_130 or contig00017_36 or contig00064_2
   Rhea 11708, 11709; KEGG R01130; MetaNetX MNXR100830

21. GMP synthase, EC 6.3.5.2
   ATP + L-Glutamine + H2O + Xanthosine 5'-phosphate -> AMP + L-Glutamate + GMP + 2 H+ + Diphosphate  (cytosol)
   Genes: contig00035_4
   Rhea 11680, 11681; KEGG R01231; MetaNetX MNXR100384

Genes: contig00025_70, contig00021_31, contig00025_62, contig00003_194, contig00002_80, contig00003_198, contig00003_199, contig00003_195, contig00025_63, contig00040_6, contig00003_207, contig00001_515, contig00025_65, contig00001_179, contig00035_4, contig00007_130, contig00017_36, contig00064_2, contig00003_200, contig00003_201, contig00025_61, contig00025_69, contig00009_101

Subsystem: Purine and Pyrimidine Biosynthesis